One subsystem of AGORA2 Staphylococcus aureus subsp aureus 21266, a genome-scale metabolic model of Staphylococcus aureus subsp aureus 21266, version 2.01: 9 reactions and 14 genes.

1. Acetyl Coenzyme A C-Acetyltransferase, EC 2.3.1.9
   2 Acetyl-CoA <=> Acetoacetyl-CoA + CoA  (cytosol)
   Genes: (SA21266_RS13760 or SA21266_RS16715 or SA21266_RS16065) or (SA21266_RS16065 or SA21266_RS13760)
   Rhea 21039; KEGG R00238; MetaNetX MNXR95194

2. anthranilate synthase, EC 4.1.3.27
   chorismate + L-glutamine => anthranilate + L-glutamate + H+ + Pyruvate  (cytosol)
   Genes: 904747.3.1181_2.peg or 904747.3.1182_1.peg
   MetaNetX MNXR32743

3. anthranilate phosphoribosyltransferase, EC 2.4.2.18
   anthranilate + 5-Phospho-alpha-D-ribose 1-diphosphate => Diphosphate + N-(5-Phospho-D-ribosyl)anthranilate  (cytosol)
   Genes: 904747.3.1180_5.peg
   MetaNetX MNXR68365

4. phosphoribosylanthranilate isomerase, EC 5.3.1.24
   N-(5-Phospho-D-ribosyl)anthranilate <=> 1-(2-Carboxyphenylamino)-1-deoxy-D-ribulose 5-phosphate  (cytosol)
   Genes: 904747.3.1178_6.peg
   MetaNetX MNXR4422

5. indole-3-glycerol-phosphate synthase, EC 4.1.1.48
   1-(2-Carboxyphenylamino)-1-deoxy-D-ribulose 5-phosphate + H+ => C-(3-Indolyl)-glycerol 3-phosphate + CO2 + H2O  (cytosol)
   Genes: 904747.3.1179_9.peg
   MetaNetX MNXR3091

6. tryptophan synthase (indoleglycerol phosphate), EC 4.2.1.20
   C-(3-Indolyl)-glycerol 3-phosphate + L-serine => Glyceraldehyde 3-phosphate + H2O + L-tryptophan  (cytosol)
   Genes: 904747.3.1176_10.peg or 904747.3.1177_11.peg
   MetaNetX MNXR7565

7. (1S,2R)-1-C-(indol-3-yl)glycerol 3-phosphate, EC 4.2.1.20
   C-(3-Indolyl)-glycerol 3-phosphate <=> Glyceraldehyde 3-phosphate + Indole  (cytosol)
   Genes: SA21266_RS09880 and SA21266_RS09885
   MetaNetX MNXR9546

8. tryptophan synthase (indole), EC 4.2.1.122, 4.2.1.20
   Indole + L-serine => H2O + L-tryptophan  (cytosol)
   Genes: SA21266_RS09880 and SA21266_RS09885

9. anthranilate synthase 2, EC 4.1.3.27
   chorismate + Ammonium => anthranilate + H2O + H+ + Pyruvate  (cytosol)
   Genes: SA21266_RS09905 and SA21266_RS09910
   MetaNetX MNXR81688

Genes: SA21266_RS13760, SA21266_RS16715, SA21266_RS16065, 904747.3.1180_5.peg, 904747.3.1181_2.peg, 904747.3.1182_1.peg, SA21266_RS09905, SA21266_RS09910, 904747.3.1179_9.peg, 904747.3.1178_6.peg, 904747.3.1176_10.peg, 904747.3.1177_11.peg, SA21266_RS09880, SA21266_RS09885

Subsystem: Tryptophan metabolism